AGORA2 Streptococcus agalactiae BSU167: Valine, leucine, and isoleucine metabolism
Organism: Streptococcus agalactiae BSU167
14 reactions and 6 genes.

1. 3 hydroxyisobutyrate dehydrogenase, EC 1.1.1.31
   3-hydroxy-2-methylpropanoate + NAD+ -> 2-methyl-3-oxopropanoate + H+ + NADH  (cytosol)
   Genes: SAG0110_RS117230

2. Isoleucine Transaminase, EC 2.6.1.42
   2-Oxoglutarate + L-isoleucine <-> 3-methyl-2-oxopentanoate + L-glutamate  (cytosol)
   Genes: SAG0110_RS114240

3. 2-oxoisovalerate dehydrogenase (acylating; 3-methyl-2-oxopentanoate), EC 1.2.1.25
   3-methyl-2-oxopentanoate + CoA + NAD+ -> 2-methylbutanoyl-CoA(4-) + CO2 + NADH  (cytosol)

4. Leucine Transaminase, EC 2.6.1.42, 2.6.1.6, 2.6.1.67
   2-Oxoglutarate + L-leucine <-> 4-methyl-2-oxopentanoate + L-glutamate  (cytosol)
   Genes: SAG0110_RS114240

5. 2-oxoisovalerate dehydrogenase (acylating; 4-methyl-2-oxopentaoate), EC 1.2.1.25
   4-methyl-2-oxopentanoate + CoA + NAD+ <-> CO2 + Isovaleryl-CoA + NADH  (cytosol)

6. Valine Transaminase, EC 2.6.1.42, 2.6.1.6
   2-Oxoglutarate + L-valine <-> 3-methyl-2-oxobutanoate + L-glutamate  (cytosol)
   Genes: SAG0110_RS114240

7. 2-Methylacetyl-CoA thiolase, EC 2.3.1.16
   2-methylacetoacetyl-CoA(4-) + CoA -> Acetyl-CoA + Propanoyl-CoA  (cytosol)
   Genes: SAG0110_RS122230

8. (2R,3S)-2-methylmalyl-CoA hydro-lyase (2-methylfumaryl-CoA-forming)
   L-erythro-3-Methylmalyl-CoA <-> H2O + H+ + Mesaconyl-CoA  (cytosol)
   Genes: WP_000667365.1

9. (S)-2-Aceto-2-hydroxybutanoate pyruvate-lyase (carboxylating), EC 2.2.1.6
   2-Oxobutanoate + Hydroxy ethyl Thiamin diphosphate <-> (S)-2-Aceto-2-hydroxybutanoate + Thiamine diphosphate  (cytosol)
   Genes: alsS

10. ketol-acid reductoisomerase (2-Acetolactate), EC 1.1.1.86
   (S)-2-Aceto-2-hydroxybutanoate + H+ + NADPH <-> (R)-2,3-Dihydroxy-3-methylpentanoate + NADP+  (cytosol)

11. Dihydroxy-acid dehydratase (2,3-dihydroxy-3-methylpentanoate), EC 4.2.1.9
   (R)-2,3-Dihydroxy-3-methylpentanoate -> 3-methyl-2-oxopentanoate + H2O  (cytosol)

12. pyruvatethiamin diphosphate acetaldehydetransferase, EC 2.2.1.6
   H+ + Pyruvate + Thiamine diphosphate -> CO2 + Hydroxy ethyl Thiamin diphosphate  (cytosol)
   Genes: SAG0110_RS113880 or alsS

13. 2-Acetolactate pyruvate-lyase (carboxylating), EC 2.2.1.6
   (S)-2-Acetolactate + Thiamine diphosphate <-> Hydroxy ethyl Thiamin diphosphate + Pyruvate  (cytosol)
   Genes: SAG0110_RS113880 or alsS

14. acetolactate synthase, EC 2.2.1.6
   H+ + 2 Pyruvate -> (S)-2-Acetolactate + CO2  (cytosol)
   Genes: alsS

Genes: alsS, SAG0110_RS113880, SAG0110_RS117230, SAG0110_RS114240, SAG0110_RS122230, WP_000667365.1